draft (petemeng/metagenomics-best-practices): Threonine and Lysine Metabolism
Organism: an organism or community that the file does not name
15 reactions and 19 genes.
The model file names no subsystems; reactions are grouped by the subsystem or pathway that their identifiers have in BiGG, VMH, KEGG or MetaCyc, so a group may be only a fragment of its pathway.

reaction | equation | compartment | EC | gene rule | PMID
ASPK: Aspartate kinase | L-Aspartate + ATP <=> 4-Phospho-L-aspartate + ADP | cytosol | 2.7.2.4 | SGB_021__k141_37908_3 | -
ASAD: Aspartate-semialdehyde dehydrogenase | L-Aspartate 4-semialdehyde + NADP+ + Phosphate <=> 4-Phospho-L-aspartate + H+ + NADPH | cytosol | 1.2.1.11 | SGB_021__k141_33811_4 | -
ATHRDHr: L-allo-threonine dehydrogenase | L-Allo-threonine + NADP+ <=> L-2-Amino-3-oxobutanoate + H+ + NADPH | cytosol | 1.1.1.381 | SGB_021__k141_1197_16 or SGB_021__k141_28690_1 | -
HSDy: Homoserine dehydrogenase (NADPH) | L-Homoserine + NADP+ <=> L-Aspartate 4-semialdehyde + H+ + NADPH | cytosol | 1.1.1.3 | SGB_021__k141_50852_1 | -
DHDPS: Dihydrodipicolinate synthase | L-Aspartate 4-semialdehyde + Pyruvate => 2,3-Dihydrodipicolinate + 2 H2O + H+ | cytosol | - | SGB_021__k141_11041_28 or SGB_021__k141_27429_7 or SGB_021__k141_39661_6 | -
DHDPRy: Dihydrodipicolinate reductase (NADPH) | 2,3-Dihydrodipicolinate + H+ + NADPH => NADP+ + 2,3,4,5-Tetrahydrodipicolinate | cytosol | 1.3.1.26 | SGB_021__k141_27481_15 | -
THDPS: Tetrahydrodipicolinate succinylase | H2O + Succinyl-CoA + 2,3,4,5-Tetrahydrodipicolinate => CoA + N-Succinyl-2-L-amino-6-oxoheptanedioate | cytosol | 2.3.1.117 | - | -
SDPTA: Succinyldiaminopimelate transaminase | 2-Oxoglutarate + N-Succinyl-LL-2,6-diaminoheptanedioate <=> L-Glutamate + N-Succinyl-2-L-amino-6-oxoheptanedioate | cytosol | 2.6.1.17 | SGB_021__k141_31431_21 or SGB_021__k141_50809_6 or SGB_021__k141_53745_8 | -
SDPDS: Succinyl-diaminopimelate desuccinylase | H2O + N-Succinyl-LL-2,6-diaminoheptanedioate => LL-2,6-Diaminoheptanedioate + Succinate | cytosol | 3.5.1.18 | - | -
DAPE: Diaminopimelate epimerase | LL-2,6-Diaminoheptanedioate <=> Meso-2,6-Diaminoheptanedioate | cytosol | 5.1.1.7 | - | -
DAPDC: Diaminopimelate decarboxylase | Meso-2,6-Diaminoheptanedioate + H+ => CO2 + L-Lysine | cytosol | 4.1.1.20 | SGB_021__k141_19979_2 or SGB_021__k141_28915_2 or SGB_021__k141_40708_6 | -
LYSDC: Lysine decarboxylase | H+ + L-Lysine => 1,5-Diaminopentane + CO2 | cytosol | 4.1.1.18 | SGB_021__k141_45155_49 | -
THRA2: L-allo-Threonine Aldolase | L-Allo-threonine => Acetaldehyde + Glycine | cytosol | - | SGB_021__k141_15620_8 or SGB_021__k141_15816_5 | -
THRS: Threonine synthase | H2O + O-Phospho-L-homoserine => Phosphate + L-Threonine | cytosol | 4.2.3.1 | SGB_021__k141_10568_12 | -
THRA: Threonine aldolase | L-Threonine => Acetaldehyde + Glycine | cytosol | 4.1.2.48, 4.1.2.5 | SGB_021__k141_15620_8 or SGB_021__k141_15816_5 | -